One subsystem of P. pastoris model iMT1026 v3 (ymorningrock/ferulic-acid-tolerance), a genome-scale metabolic model of Komagataella phaffii GS115: 25 reactions and 20 genes.

1. Aminoacetone:oxygen oxidoreductase(deaminating)(flavin-containing), EC 1.4.3.4
   H2O + Oxygen + Aminoacetone => Ammonium + H2O2 + Methylglyoxal  (cytosol)

2. glycine C-acetyltransferase, EC 2.3.1.29
   CoA + L-2-Amino-3-oxobutanoate => Acetyl-CoA + Glycine  (cytosol)

3. glycine:oxygen oxidoreductase (deaminating);, EC 1.4.3.3
   H2O + Oxygen + Glycine => Ammonium + H2O2 + Glyoxylate  (cytosol)
   Genes: PAS_chr3_1033 Closed in the default model.

4. Alanine glyoxylate aminotransferase (irreversible), EC 2.6.1.44
   L-Alanine + Glyoxylate => Pyruvate + Glycine  (cytosol)
   Genes: PAS_chr4_0416

5. glycine hydroxymethyltransferase, reversible, EC 2.1.2.1
   L-Serine + Tetrahydrofolate <=> H2O + Glycine + 5,10-Methylenetetrahydrofolate  (cytosol)
   Genes: PAS_chr4_0415

6. 2-Oxobutanoate dehydrogenase, cytosolic, EC 1.2.7.2
   NAD+ + CoA + 2-Oxobutanoate => CO2 + NADH + Propanoyl-CoA  (mitochondria)

7. primary-amine oxidase, EC 1.4.3.21
   H2O + Oxygen + Cadaverine => Ammonium + H2O2 + 5-Aminopentanal  (cytosol)
   Genes: PAS_chr2-1_0307 or PAS_chr4_0621 or PAS_chr1-4_0441

8. glycine hydroxymethyltransferase, reversible, mitochondrial, EC 2.1.2.1
   Tetrahydrofolate + L-Serine <=> H2O + Glycine + 5,10-Methylenetetrahydrofolate  (mitochondria)
   Genes: PAS_chr4_0587

9. glycine-cleavage complex (lipoamide), mitochondrial, EC 1.4.4.2
   H+ + Glycine + Lipoamide <=> CO2 + S-aminomethyldihydrolipoamide  (mitochondria)
   Genes: PAS_FragB_0053 or PAS_chr2-2_0048 or PAS_chr2-2_0492 or PAS_FragB_0009

10. glycine-cleavage system (lipoamide) irreversible, mitochondrial, EC 2.1.2.10
   Tetrahydrofolate + S-aminomethyldihydrolipoamide => 5,10-Methylenetetrahydrofolate + Ammonium + Dihydrolipoamide  (mitochondria)
   Genes: PAS_FragB_0053 or PAS_chr2-2_0048 or PAS_chr2-2_0492 or PAS_FragB_0009

11. glycine-cleavage complex (lipoamide), mitochondrial, EC 1.8.1.4
   NAD+ + Dihydrolipoamide <=> H+ + NADH + Lipoamide  (mitochondria)
   Genes: PAS_FragB_0053 or PAS_chr2-2_0048 or PAS_chr2-2_0492 or PAS_FragB_0009

12. glycine cleavage system, mitochondrial, EC 2.1.2.10
   NAD+ + Glycine + Tetrahydrofolate => CO2 + NADH + 5,10-Methylenetetrahydrofolate + Ammonium  (mitochondria)
   Genes: PAS_FragB_0053 or PAS_chr2-2_0048 or PAS_chr2-2_0492 or PAS_FragB_0009

13. glycine-cleavage complex (lipoylprotein), mitochondrial, EC 1.4.4.2
   H+ + Glycine + Lipoylprotein <=> CO2 + S-Aminomethyldihydrolipoylprotein  (mitochondria)
   Genes: PAS_FragB_0053 or PAS_chr2-2_0048 or PAS_chr2-2_0492 or PAS_FragB_0009

14. glycine-cleavage complex (lipoylprotein) irreversible, mitochondrial, EC 2.1.2.10
   Tetrahydrofolate + S-Aminomethyldihydrolipoylprotein => 5,10-Methylenetetrahydrofolate + Ammonium + Dihydrolipoylprotein  (mitochondria)
   Genes: PAS_FragB_0053 or PAS_chr2-2_0048 or PAS_chr2-2_0492 or PAS_FragB_0009

15. glycine-cleavage complex (lipoylprotein), mitochondrial, EC 1.8.1.4
   NAD+ + Dihydrolipoylprotein <=> H+ + NADH + Lipoylprotein  (mitochondria)
   Genes: PAS_FragB_0053 or PAS_chr2-2_0048 or PAS_chr2-2_0492 or PAS_FragB_0009

16. homoserine dehydrogenase (NADH), irreversible, EC 1.1.1.3
   H+ + NADH + L-Aspartate 4-semialdehyde => NAD+ + L-Homoserine  (cytosol)
   Genes: PAS_chr1-4_0049

17. homoserine kinase, EC 2.7.1.39
   ATP + L-Homoserine => H+ + ADP + O-Phospho-L-homoserine  (cytosol)
   Genes: PAS_chr3_0899

18. homoserine dehydrogenase (NADP), irreversible, EC 1.1.1.3
   H+ + NADPH + L-Aspartate 4-semialdehyde => NADP + L-Homoserine  (cytosol)
   Genes: PAS_chr1-4_0049

19. phosphoglycerate dehydrogenase, EC 1.1.1.95
   NAD+ + 3-Phospho-D-glycerate => H+ + NADH + 3-Phosphohydroxypyruvate  (cytosol)
   Genes: PAS_chr2-1_0657

20. phosphoserine transaminase, EC 2.6.1.52
   L-Glutamate + 3-Phosphohydroxypyruvate => 2-Oxoglutarate + O-Phospho-L-serine  (cytosol)
   Genes: PAS_chr3_0566

21. phosphoserine phosphatase (L-serine), EC 3.1.3.3
   H2O + O-Phospho-L-serine => Phosphate + L-Serine  (cytosol)
   Genes: PAS_chr4_0285

22. L-serine dehydrogenase, EC 1.1.1.276
   NADP + L-Serine <=> H+ + NADPH + 2-Aminomalonate semialdehyde  (cytosol)
   Genes: PAS_chr3_0349

23. L-serine dehydrogenase, spontaneous, EC 1.1.1.276
   H+ + 2-Aminomalonate semialdehyde => CO2 + Aminoacetaldehyde  (cytosol)

24. cystathionine beta-synthase, EC 4.2.1.22
   L-Homocysteine + L-Serine => H2O + L-Cystathionine  (cytosol)
   Genes: PAS_chr2-2_0137

25. L-serine deaminase, EC 4.3.1.17
   L-Serine => Ammonium + Pyruvate  (cytosol)
   Genes: PAS_chr1-4_0243 or PAS_chr2-2_0408

Genes: PAS_FragB_0053, PAS_chr2-2_0048, PAS_chr2-2_0492, PAS_FragB_0009, PAS_chr3_0349, PAS_chr3_1033, PAS_chr2-1_0307, PAS_chr4_0621, PAS_chr1-4_0441, PAS_chr2-2_0137, PAS_chr4_0415, PAS_chr4_0587, PAS_chr1-4_0049, PAS_chr3_0899, PAS_chr2-1_0657, PAS_chr3_0566, PAS_chr4_0285, PAS_chr1-4_0243, PAS_chr2-2_0408, PAS_chr4_0416

Subsystem: Glycine and Serine Metabolism